ceramide and sphingolipid recycling and degradation (yeast) in an organism or community that the file does not name
Subsystem of C_symbiosum (DriesClose/Validation-PaRMMoSaHN), a genome-scale metabolic model of an organism or community that the file does not name. It holds 58 reactions and 1 gene.

- H2O + NADP + 2,5-Dioxopentanoate <=> 2 H+ + 2-Oxoglutarate + NADPH in the cytosol. 2,5-dioxopentanoate:NADP+ 5-oxidoreductase (EC 1.2.1.3, 1.1.1.70), encoded by NOEMGP_11310.
- H2O + NAD + Acetaldehyde => 2 H+ + NADH + Acetate in the cytosol. Acetaldehyde:NAD+ oxidoreductase (EC 1.2.1.3, 1.1.1.70), encoded by NOEMGP_11310.
- 2 H+ + NADH + beta-Alanine <=> H2O + NAD + 3-Aminopropanal in the cytosol. 3-aminopropanal:NAD+ oxidoreductase (EC 1.2.1.3, 1.1.1.70), encoded by NOEMGP_11310.
- ATP + CoA + Butyrate => PPi + H+ + AMP + Butyryl-CoA in the cytosol. Butanoate:CoA ligase (AMP-forming) (EC 6.2.1.3), no gene assigned.
- ATP + CoA + Palmitate => PPi + H+ + AMP + Palmitoyl-CoA in the cytosol. Palmitate:CoA ligase (AMP-forming) (EC 6.2.1.3), no gene assigned.
- H2O + NAD + D-Glyceraldehyde => 2 H+ + NADH + Glycerate in the cytosol. D-Glyceraldehyde:NAD+ oxidoreductase (EC 1.2.1.3, 1.1.1.70), encoded by NOEMGP_11310.
- H2O + NADP + 4-Aminobutanal => 2 H+ + NADPH + GABA in the cytosol. 4-Aminobutyraldehyde:NAD+ oxidoreductase (EC 1.2.1.3, 1.1.1.70), encoded by NOEMGP_11310.
- H2O + NAD + 4-Aminobutanal => 2 H+ + NADH + GABA in the cytosol. 4-aminobutanal:NAD+ 1-oxidoreductase (EC 1.2.1.3, 1.1.1.70), encoded by NOEMGP_11310.
- H2O + NAD + Indoleacetaldehyde <=> 2 H+ + NADH + Indoleacetate in the cytosol. Indole-3-acetaldehyde:NAD+ oxidoreductase (EC 1.2.1.3, 1.1.1.70), encoded by NOEMGP_11310.
- H2O + NAD + 2-Propyn-1-al <=> 2 H+ + NADH + Propynoate in the cytosol. 2-Propyn-1-al:NAD+ oxidoreductase (EC 1.2.1.3, 1.1.1.70), encoded by NOEMGP_11310.
- 2 H2O + NAD + Glucurone => 3 H+ + NADH + D-Glucarate in the cytosol. D-Glucuronolactone:NAD+ oxidoreductase (EC 1.2.1.3, 1.1.1.70), encoded by NOEMGP_11310.
- H2O + NAD + 4-Trimethylammoniobutanal <=> 2 H+ + NADH + gamma-butyrobetaine in the cytosol. 4-Trimethylammoniobutanal:NAD+ 1-oxidoreductase (EC 1.2.1.3, 1.1.1.70), encoded by NOEMGP_11310.
- H2O + NAD + Protocatechuatealdehyde <=> 2 H+ + NADH + Homoprotocatechuate in the cytosol. 3,4-Dihydroxyphenylacetaldehyde:NAD+ oxidoreductase (EC 1.2.1.3, 1.1.1.70), encoded by NOEMGP_11310.
- H2O + NAD + 3-Oxo-2-methylpropanoate <=> 2 H+ + NADH + Methylmalonate in the cytosol. (S)-Methylmalonate semialdehyde:NAD+ oxidoreductase (EC 1.2.1.3, 1.1.1.70), encoded by NOEMGP_11310.
- H2O + NAD + Imidazole acetaldehyde <=> 2 H+ + NADH + 4-Imidazoleacetate in the cytosol. Imidazole acetaldehyde:NAD+ oxidoreductase (EC 1.2.1.3, 1.1.1.70), encoded by NOEMGP_11310.
- H2O + NAD + 3alpha,7alpha-Dihydroxy-5beta-cholestan-26-al <=> 2 H+ + NADH + 3alpha,7alpha-Dihydroxy-5beta-cholestanate in the cytosol. 3alpha,7alpha-Dihydroxy-5beta-cholestan-26-al:NAD+ oxidoreductase (EC 1.2.1.3, 1.1.1.70), encoded by NOEMGP_11310.
- H2O + NAD + 3,4-Dihydroxymandelaldehyde <=> 2 H+ + NADH + Dihydroxymandelic acid in the cytosol. 3,4-Dihydroxymandelaldehyde:NAD+ oxidoreductase (EC 1.2.1.3, 1.1.1.70), encoded by NOEMGP_11310.
- H2O + NAD + 3-Methoxy-4-hydroxyphenylglycolaldehyde <=> 2 H+ + NADH + Vanillylmandelic acid in the cytosol. 3-Methoxy-4-hydroxyphenylglycolaldehyde:NAD+ oxidoreductase (EC 1.2.1.3, 1.1.1.70), encoded by NOEMGP_11310.
- H2O + NAD + 5-Hydroxyindoleacetaldehyde <=> 2 H+ + NADH + 5-Hydroxyindoleacetate in the cytosol. 5-Hydroxyindoleacetaldehyde:NAD+ oxidoreductase (EC 1.2.1.3, 1.1.1.70), encoded by NOEMGP_11310.
- H2O + NAD + N4-Acetylaminobutanal <=> 2 H+ + NADH + 4-Acetamidobutanoate in the cytosol. N4-Acetylaminobutanal:NAD+ oxidoreductase (EC 1.2.1.3, 1.1.1.70), encoded by NOEMGP_11310.
- H2O + NAD + 2-Chloroethanal <=> 2 H+ + NADH + Chloroacetic acid in the cytosol. Chloroacetaldehyde:NAD+ oxidoreductase (EC 1.2.1.3, 1.1.1.70), encoded by NOEMGP_11310.
- H2O + NAD + Perillaldehyde <=> 2 H+ + NADH + Perillic acid in the cytosol. Aldehyde:NAD+ oxidoreductase (EC 1.2.1.3, 1.1.1.70), encoded by NOEMGP_11310.
- ATP + CoA + fa1 => PPi + AMP + fa1coa in the cytosol. FACOAL140(ISO) (EC 6.2.1.3), no gene assigned.
- ATP + CoA + fa4 => PPi + AMP + fa4coa in the cytosol. FACOAL150(anteiso) (EC 6.2.1.3), no gene assigned.
- ATP + CoA + fa3 => PPi + AMP + fa3coa in the cytosol. FACOAL150(ISO) (EC 6.2.1.3), no gene assigned.
- ATP + CoA + fa6 => PPi + AMP + fa6coa in the cytosol. FACOAL160(ISO) (EC 6.2.1.3), no gene assigned.
- ATP + CoA + fa12 => PPi + AMP + fa12coa in the cytosol. FACOAL170(anteiso) (EC 6.2.1.3), no gene assigned.
- ATP + CoA + fa11 => PPi + AMP + fa11coa in the cytosol. FACOAL170(ISO) (EC 6.2.1.3), no gene assigned.
- ATP + CoA + Myristic acid => PPi + H+ + AMP + Myristoyl-CoA in the cytosol. acyl-coenzyme A ligase (EC 6.2.1.3), no gene assigned.
- ATP [cytosol] + CoA [cytosol] + H+ [extracellular space] + Decanoate [extracellular space] => PPi [cytosol] + 2 H+ [cytosol] + AMP [cytosol] + Decanoyl-CoA [cytosol]. fatty-acid-CoA ligase (decanoate transport via vectoral Co-A coupling) (EC 6.2.1.3), no gene assigned.
- ATP [cytosol] + CoA [cytosol] + H+ [extracellular space] + ddca [extracellular space] => PPi [cytosol] + 2 H+ [cytosol] + AMP [cytosol] + Lauroyl-CoA [cytosol]. fatty-acid-CoA ligase (dodecanoate transport via vectoral Co-A coupling) (EC 6.2.1.3), no gene assigned.
- ATP [cytosol] + CoA [cytosol] + H+ [extracellular space] + Myristic acid [extracellular space] => PPi [cytosol] + 2 H+ [cytosol] + AMP [cytosol] + Myristoyl-CoA [cytosol]. fatty-acid-CoA ligase (tetradecanoate transport via vectoral Co-A coupling) (EC 6.2.1.3), no gene assigned.
- ATP [cytosol] + CoA [cytosol] + H+ [extracellular space] + tetradecenoate [extracellular space] => PPi [cytosol] + H+ [cytosol] + AMP [cytosol] + Tetradecenoyl-CoA [cytosol]. fatty-acid-CoA ligase (tetradecenoate transport via vectoral Co-A coupling) (EC 6.2.1.3), no gene assigned.
- ATP [cytosol] + CoA [cytosol] + H+ [extracellular space] + Palmitate [extracellular space] => PPi [cytosol] + 2 H+ [cytosol] + AMP [cytosol] + Palmitoyl-CoA [cytosol]. fatty-acid-CoA ligase (hexadecanoate transport via vectoral Co-A coupling) (EC 6.2.1.3), no gene assigned.
- ATP [cytosol] + CoA [cytosol] + H+ [extracellular space] + hexadecenoate [extracellular space] => PPi [cytosol] + H+ [cytosol] + AMP [cytosol] + Hexadecenoyl-CoA [cytosol]. fatty-acid-CoA ligase (hexadecenoate transport via vectoral Co-A coupling) (EC 6.2.1.3), no gene assigned.
- ATP [cytosol] + CoA [cytosol] + H+ [extracellular space] + ocdca [extracellular space] => PPi [cytosol] + 2 H+ [cytosol] + AMP [cytosol] + strcoa [cytosol]. fatty-acid-CoA ligase (octadecanoate transport via vectoral Co-A coupling) (EC 6.2.1.3), no gene assigned.
- ATP [cytosol] + CoA [cytosol] + H+ [extracellular space] + octadecenoate [extracellular space] => PPi [cytosol] + H+ [cytosol] + AMP [cytosol] + Octadecenoyl-CoA [cytosol]. fatty-acid-CoA ligase (octadecenoate transport via vectoral Co-A coupling) (EC 6.2.1.3), no gene assigned.
- ATP [cytosol] + CoA [cytosol] + H+ [extracellular space] + Hexanoate [extracellular space] => PPi [cytosol] + 2 H+ [cytosol] + AMP [cytosol] + Hexanoyl-CoA [cytosol]. fatty-acid-CoA ligase (hexanoate transport via vectoral Co-A coupling) (EC 6.2.1.3), no gene assigned.
- ATP [cytosol] + CoA [cytosol] + H+ [extracellular space] + octanoate [extracellular space] => PPi [cytosol] + 2 H+ [cytosol] + AMP [cytosol] + Octanoyl-CoA [cytosol]. fatty-acid-CoA ligase (octanoate transport via vectoral Co-A coupling) (EC 6.2.1.3), no gene assigned.
- ATP + CoA + octadecynoate => PPi + AMP + Octadecynoyl-CoA in the cytosol. fatty-acid--CoA ligase (octadecynoate) (EC 6.2.1.3), no gene assigned.
- ATP + CoA + ocdca => PPi + H+ + AMP + strcoa in the cytosol. acyl-coenzyme A ligase (EC 6.2.1.3), no gene assigned.
- ATP + CoA + ddca => PPi + H+ + AMP + Lauroyl-CoA in the cytosol. acyl-coenzyme A ligase (EC 6.2.1.3), no gene assigned.
- ATP + CoA + Decanoate => PPi + H+ + AMP + Decanoyl-CoA in the cytosol. fatty-acid--CoA ligase (decanoate), peroxisomal (EC 6.2.1.3), no gene assigned.
- H2O + NAD + octanal <=> 2 H+ + NADH + octanoate in the cytosol. 1-octanal dehydrogenase (NAD+) (EC 1.2.1.3, 1.1.1.70), encoded by NOEMGP_11310.
- ATP + CoA + octanoate => PPi + H+ + AMP + Octanoyl-CoA in the cytosol. octanoyl-CoA ligase (EC 6.2.1.3), no gene assigned.
- H2O + NAD + 1-Octanal <=> 2 H+ + NADH + octanoate in the cytosol. fatty aldehyde dehydrogenase (EC 1.2.1.3, 1.1.1.70), encoded by NOEMGP_11310.
- ATP + CoA + Fatty acid (Iso-C16:1) <=> PPi + H+ + AMP + Iso-C16:1 CoA in the cytosol. fatty-acid--CoA ligase (Iso-C16:1) (EC 6.2.1.3), no gene assigned.
- ATP + CoA + Fatty acid (Anteiso-C17:1) <=> PPi + H+ + AMP + Anteiso-C17:1 CoA in the cytosol. fatty-acid--CoA ligase (anteiso-C17:1) (EC 6.2.1.3), no gene assigned.
- ATP + CoA + Fatty acid (Iso-C17:1) <=> PPi + H+ + AMP + Iso-C17:1 CoA in the cytosol. fatty-acid--CoA ligase (Iso-C17:1) (EC 6.2.1.3), no gene assigned.
- ATP + CoA + fa1 => PPi + AMP + Iso-C14:0 CoA in the cytosol. fatty-acid--CoA ligase (Iso-C14:0) (EC 6.2.1.3), no gene assigned.
- ATP + CoA + fa4 => PPi + AMP + Anteiso-C15:0 CoA in the cytosol. fatty-acid--CoA ligase (anteiso-C15:0) (EC 6.2.1.3), no gene assigned.
- ATP + CoA + fa3 => PPi + AMP + Iso-C15:0 CoA in the cytosol. fatty-acid--CoA ligase (Iso-C15:0) (EC 6.2.1.3), no gene assigned.
- ATP + CoA + fa6 => PPi + AMP + Iso-C16:0 CoA in the cytosol. fatty-acid--CoA ligase (Iso-C16:0) (EC 6.2.1.3), no gene assigned.
- ATP + CoA + fa11 => PPi + AMP + Iso-C17:0 CoA in the cytosol. fatty-acid--CoA ligase (Iso-C17:0) (EC 6.2.1.3), no gene assigned.
- ATP + CoA + Oleate => PPi + H+ + AMP + cis-octadec-9-enoyl-coa in the cytosol. acyl coa transferase (c18:1(c9)) (EC 6.2.1.3), no gene assigned.
- H2O + NADP + Acetaldehyde => 2 H+ + NADPH + Acetate in the cytosol. aldehyde dehydrogenase, putative / antiquitin, putative (EC 1.2.1.3, 1.1.1.70), encoded by NOEMGP_11310.
- H2O + NAD + 3-Butyn-1-al <=> 2 H+ + NADH + 3-Butynoate in the cytosol. 3-Butyn-1-al:NAD+ oxidoreductase (EC 1.2.1.3, 1.1.1.70), encoded by NOEMGP_11310.
- H2O + NAD + 2-Oxopropanal => 2 H+ + Pyruvate + NADH in the cytosol. ALDEHYDE DEHYDROGENASE (EC 1.2.1.3, 1.1.1.70), encoded by NOEMGP_11310.